One subsystem of AGORA2 Leuconostoc pseudomesenteroides 4882, a genome-scale metabolic model of Leuconostoc pseudomesenteroides 4882, version 2.01: 7 reactions and 10 genes.
Reactions are grouped by the subsystem they have in other AGORA2 strains.

reaction | equation | compartment | EC | gene rule | PMID
ATP synthase (four protons for one ATP) | ADP [cytoplasm] + 4 H+ [extracellular] + phosphate [cytoplasm] → ATP [cytoplasm] + H2O [cytoplasm] + 3 H+ [cytoplasm] | several | 3.6.3.14 | Q5C_RS03380 and Q5C_RS03395 and Q5C_RS03375 and unknown genes and Q5C_RS03390 and unknown genes and Q5C_RS03385 | -
cytochrome oxidase bd (ubiquinol-8: 2 protons) | 2 H+ [cytoplasm] + 0.5 O2 [cytoplasm] + Ubiquinol-8 [cytoplasm] → H2O [cytoplasm] + 2 H+ [extracellular] + Ubiquinone-8 [cytoplasm] | several | 1.10.3.14 | (Q5C_RS01765 and Q5C_RS01760) or unknown genes and Q5C_RS01770 and unknown gene and Q5C_RS01775 and unknown gene) | -
hydrogenase (ubiquinone-8: 2 protons) | Hydrogen [cytoplasm] + 2 H+ [cytoplasm] + Ubiquinone-8 [cytoplasm] → 2 H+ [extracellular] + Ubiquinol-8 [cytoplasm] | several | 1.12.99.6 | unknown genes and Q5C_RS01760 and unknown genes | -
NADH dehydrogenase (ubiquinone-8 ) | H+ + NADH + Ubiquinone-8 → NAD+ + Ubiquinol-8 | cytoplasm | 1.6.5.3 | Q5C_RS03615 | -
NADH dehydrogenase (demethylmenaquinone-8 & 0 protons) | 2-Demethylmenaquinone 8 + H+ + NADH → 2-Demethylmenaquinol 8 + NAD+ | cytoplasm | 1.6.5.3 | Q5C_RS03615 | -
cytochrome oxidase bd (menaquinol-8: 2 protons) | 2 H+ [cytoplasm] + Menaquinol 8 [cytoplasm] + 0.5 O2 [cytoplasm] → H2O [cytoplasm] + 2 H+ [extracellular] + Menaquinone 8 [cytoplasm] | several | 1.10.3.12 | Q5C_RS01760 or Q5C_RS01765 | -
NADH dehydrogenase (menaquinone-8 & 0 protons) | H+ + Menaquinone 8 + NADH → Menaquinol 8 + NAD+ | cytoplasm | 1.6.5.3 | Q5C_RS03615 | -

Subsystem: Respiration